Cardiolipin Biosynthesis CL(i-19:0/14:0(3-OH)/i-19:0/14:0(3-OH)) (SMP0670555)

Organism: Escherichia coli (strain SE11)
Category: Metabolite Pathway / Metabolic
Propagated by homology from SMP0641557

Description:
Phospholipids are membrane components in E. coli. The major phospholipids of E. coli are phosphatidylethanolamine, phosphatidylglycerol, and cardiolipin. All phospholipids contain sn-glycerol-3-phosphate esterified with fatty acids at the sn-1 and sn-2 positions. The reaction starts from a glycerone phosphate (dihydroxyacetone phosphate) produced in glycolysis. The glycerone phosphate is transformed into an sn-glycerol 3-phosphate (glycerol 3 phosphate) by NADPH-driven glycerol-3-phosphate dehydrogenase. sn-Glycerol 3-phosphate is transformed to a 1-acyl-sn-glycerol 3-phosphate (lysophosphatidic acid). This can be achieved by an sn-glycerol-3-phosphate acyltransferase that interacts either with a long-chain acyl-CoA or with an acyl-[acp]. The 1-acyl-sn-glycerol 3-phosphate is transformed into a 1,2-diacyl-sn-glycerol 3-phosphate (phosphatidic acid) through a 1-acylglycerol-3-phosphate O-acyltransferase. This compound is then converted into a CPD-diacylglycerol through a CTP phosphatidate cytididyltransferase. CPD-diacylglycerol can be transformed either into an L-1-phosphatidylserine or an L-1-phosphatidylglycerol-phosphate through a phosphatidylserine synthase or a phosphatidylglycerophosphate synthase, respectively. The L-1-phosphatidylserine transforms into L-1-phosphatidylethanolamine through a phosphatidylserine decarboxylase. On the other hand, L-1-phosphatidylglycerol-phosphate gets transformed into an L-1-phosphatidyl-glycerol through a phosphatidylglycerophosphatase. These 2 products combine to produce a cardiolipin and an ethanolamine. The L-1 phosphatidyl-glycerol can also interact with cardiolipin synthase resulting in a glycerol and a cardiolipin.